Fructose and mannose metabolism in Streptococcus pneumoniae PNI0010
Subsystem of AGORA2 Streptococcus pneumoniae PNI0010, a genome-scale metabolic model of Streptococcus pneumoniae PNI0010, version 2.01. It holds 7 reactions and 7 genes.

reaction | equation | compartment | EC | gene rule | PMID
FBA2: D-Fructose 1-Phosphate D-Glyceraldehyde-3-Phosphate-Lyase | D-Fructose 1-phosphate ⇌ Dihydroxyacetone phosphate + D-Glyceraldehyde | cytosol | 4.1.2.13 | PNI0010_RS10835 | -
FCLPA: L-fuculose 1-phosphate aldolase | L-Fuculose 1-phosphate ⇌ Dihydroxyacetone phosphate + (S)-lactaldehyde | cytosol | 4.1.2.17 | PNI0010_RS10010 | -
FCI: L-fucose isomerase | L-fucose ⇌ L-fuculose | cytosol | 5.3.1.25 | PNI0010_RS09970 | -
FCLK: L-fuculokinase | ATP + L-fuculose → ADP + L-Fuculose 1-phosphate + H+ | cytosol | 2.7.1.51 | PNI0010_RS10015 | -
HEX7: Hexokinase (D-Fructose:ATP) | ATP + D-Fructose → ADP + D-Fructose 6-phosphate + H+ | cytosol | 2.7.1.1, 2.7.1.4 | PNI0010_RS08600 | -
MAN6PI: Mannose-6-Phosphate Isomerase | D-Mannose 6-phosphate ⇌ D-Fructose 6-phosphate | cytosol | 5.3.1.8 | PNI0010_RS13570 | -
MANA4: Alpha-galactosidase (EC 3.2.1.22) | H2O + mannotriose (beta-1,4) ⇌ D-Galactose + Melibiose | cytosol | 3.2.1.22 | PNI0010_RS09410 | -

Genes: PNI0010_RS10835, PNI0010_RS09970, PNI0010_RS10015, PNI0010_RS10010, PNI0010_RS08600, PNI0010_RS13570, PNI0010_RS09410